Pentose phosphate pathway in Acinetobacter baumannii Naval 57
Subsystem of AGORA2 Acinetobacter baumannii Naval 57, a genome-scale metabolic model of Acinetobacter baumannii Naval 57, version 2.01. It holds 15 reactions and 14 genes.

1. Deoxyribokinase (DRBK), EC 2.7.1.15
   ATP + 2-deoxy-D-ribose -> 2-deoxy-D-ribose 5-phosphate(2-) + ADP + proton  (cytosol)
   Genes: ACINNAV57_RS15260

2. Sedoheptulose 1,7-bisphosphate D-glyceraldehyde-3-phosphate-lyase (FBA3), EC 4.1.2.13
   Sedoheptulose 1,7-bisphosphate <-> Dihydroxyacetone phosphate + D-Erythrose 4-phosphate  (cytosol)
   Genes: ACINNAV57_RS18415

3. Transaldolase (TALA), EC 2.2.1.2
   Glyceraldehyde 3-phosphate + Sedoheptulose 7-phosphate <-> D-Erythrose 4-phosphate + D-Fructose 6-phosphate  (cytosol)
   Genes: 903927.3.1981_41.peg

4. Transketolase (TKT2), EC 2.2.1.1
   D-Erythrose 4-phosphate + D-xylulose 5-phosphate(2-) <-> D-Fructose 6-phosphate + Glyceraldehyde 3-phosphate  (cytosol)
   Genes: 903927.3.1000_43.peg or 903927.3.1001_44.peg or 903927.3.2790_42.peg

5. 2-dehydro-3-deoxy-D-gluconate-6-phosphate (EDA_R), EC 4.1.2.14
   2-Dehydro-3-deoxy-D-gluconate 6-phosphate <-> Glyceraldehyde 3-phosphate + Pyruvate  (cytosol)
   Genes: 903927.3.474_1.peg

6. Transketolase (TKT1), EC 2.2.1.1
   alpha-D-Ribose 5-phosphate + D-xylulose 5-phosphate(2-) <-> Glyceraldehyde 3-phosphate + Sedoheptulose 7-phosphate  (cytosol)
   Genes: 903927.3.1000_43.peg or 903927.3.1001_44.peg or 903927.3.2790_42.peg

7. Glucose dehydrogenase (ubiquinone-8 as acceptor), periplasmatic (GLCDepp)
   D-glucose [periplasm] + Water [periplasm] + Ubiquinone-8 [cytosol] -> D-gluconate [periplasm] + proton [periplasm] + Ubiquinol-8 [cytosol]

8. gluconokinase (GNK), EC 2.7.1.12
   ATP + D-gluconate -> 6-Phospho-D-gluconate + ADP + proton  (cytosol)
   Genes: ACINNAV57_RS07175

9. 6-phosphogluconate dehydratase (EDD), EC 4.2.1.12
   6-Phospho-D-gluconate -> 2-Dehydro-3-deoxy-D-gluconate 6-phosphate + Water  (cytosol)
   Genes: 903927.3.473_2.peg

10. beta-D-Glucose:quinone 1-oxoreductase (menaquinone) (GNOXmq)
   beta D-glucose + Menaquinone 8 <-> Gluconolactone + Menaquinol 8  (cytosol)
   Genes: 903927.3.1578_17.peg

11. beta-D-Glucose:quinone 1-oxoreductase (ubiquinone), irreversible (GNOXuqi)
   beta D-glucose + Ubiquinone-8 -> Gluconolactone + Ubiquinol-8  (cytosol)
   Genes: 903927.3.1578_17.peg

12. Ribokinase (RBK), EC 2.7.1.15
   ATP + D-ribose -> ADP + proton + alpha-D-Ribose 5-phosphate  (cytosol)
   Genes: ACINNAV57_RS15260

13. Phosphoribosylpyrophosphate Synthetase (PRPPS), EC 2.7.6.1
   ATP + alpha-D-Ribose 5-phosphate <-> AMP + proton + 5-Phospho-alpha-D-ribose 1-diphosphate  (cytosol)
   Genes: ACINNAV57_RS17205 or ACINNAV57_RS10950

14. Ribose-5-Phosphate Isomerase (RPI), EC 5.3.1.6
   alpha-D-Ribose 5-phosphate <-> D-ribulose 5-phosphate(2-)  (cytosol)
   Genes: 903927.3.2113_39.peg

15. Ribulose 5-Phosphate 3-Epimerase (RPE), EC 5.1.3.1
   D-ribulose 5-phosphate(2-) <-> D-xylulose 5-phosphate(2-)  (cytosol)
   Genes: ACINNAV57_RS10155